One subsystem of AGORA2 Salmonella enterica subsp enterica serovar Enteritidis str CHS4, a genome-scale metabolic model of Salmonella enterica subsp enterica serovar Enteritidis str CHS4, version 2.01: 20 reactions and 32 genes.

1. 3-deoxy-D-arabino-heptulosonate 7-phosphate synthetase, EC 4.1.2.15
   D-Erythrose 4-phosphate + H2O + Phosphoenolpyruvate => 2-Dehydro-3-deoxy-D-arabino-heptonate 7-phosphate + phosphate  (cytosol)
   Genes: unknown gene and (SEEECHS4_RS30115 or SEEECHS4_RS40130 or SEEECHS4_RS37520) and unknown gene

2. 3-dehydroquinate synthase, EC 4.2.3.4
   2-Dehydro-3-deoxy-D-arabino-heptonate 7-phosphate => 3-Dehydroquinate + phosphate  (cytosol)
   Genes: SEEECHS4_RS30350 or WP_000439826.1

3. 3-dehydroquinate dehydratase, irreversible, EC 4.2.1.10
   3-Dehydroquinate => 3-Dehydroshikimate + H2O  (cytosol)
   Genes: SEEECHS4_RS40185

4. shikimate dehydrogenase, EC 1.1.1.25
   3-Dehydroshikimate + H+ + NADPH <=> NADP+ + Shikimate  (cytosol)
   Genes: SEEECHS4_RS39405 or SEEECHS4_RS40190 or WP_000166716.1 or SEEECHS4_RS25380 or WP_000451194.1 or WP_000383488.1

5. shikimate:NAD+ 3-oxidoreductase
   NAD+ + Shikimate <=> 3-Dehydroshikimate + H+ + NADH  (cytosol)
   Genes: WP_000383488.1

6. shikimate kinase, EC 2.7.1.71
   ATP + Shikimate => ADP + H+ + Shikimate 5-phosphate  (cytosol)
   Genes: 984213.3.1154_3.peg or 984213.3.1332_1.peg

7. 3-phosphoshikimate 1-carboxyvinyltransferase, EC 2.5.1.19
   Phosphoenolpyruvate + Shikimate 5-phosphate <=> 5-O-(1-Carboxyvinyl)-3-phosphoshikimate + phosphate  (cytosol)
   Genes: 984213.3.350_6.peg

8. chorismate synthase, EC 4.2.3.5
   5-O-(1-Carboxyvinyl)-3-phosphoshikimate => chorismate + phosphate  (cytosol)
   Genes: 984213.3.806.peg

9. chorismate mutase, EC 5.4.99.5
   chorismate => Prephenate  (cytosol)
   Genes: 984213.3.2859_10_23.peg or 984213.3.2861_10_13.peg

10. L-arogenate aminotransferase
   L-Arogenate + 2-Oxoglutarate <=> L-glutamate + Prephenate  (cytosol)
   Genes: WP_000581213.1 or SEEECHS4_RS35845

11. Phenylalanine Transaminase, EC 2.6.1.1, 2.6.1.42, 2.6.1.5, 2.6.1.57, 2.6.1.58, 2.6.1.9
   2-Oxoglutarate + L-phenylalanine <=> L-glutamate + keto-phenylpyruvate  (cytosol)
   Genes: 984213.3.1577_21.peg or 984213.3.2793_21.peg or 984213.3.3009_21.peg or 984213.3.330_21.peg or 984213.3.4450_20.peg or 984213.3.633_16.peg

12. L-arogenate:2-oxoglutarate aminotransferase, EC 2.6.1.57
   L-Arogenate + Oxaloacetate <=> L-aspartate + Prephenate  (cytosol)
   Genes: 984213.3.1577_21.peg or 984213.3.2793_21.peg or 984213.3.3009_21.peg or 984213.3.330_21.peg or 984213.3.4450_20.peg or 984213.3.633_16.peg

13. prephenate dehydratase, EC 4.2.1.51
   H+ + Prephenate => CO2 + H2O + keto-phenylpyruvate  (cytosol)
   Genes: 984213.3.2861_10_13.peg

14. L-quinate:NADP+ 3-oxidoreductase
   NADP+ + Quinate <=> 3-Dehydroquinate + H+ + NADPH  (cytosol)
   Genes: WP_000383488.1

15. Quinate:NAD+ 5-oxidoreductase
   NAD+ + Quinate <=> 3-Dehydroquinate + H+ + NADH  (cytosol)
   Genes: WP_000383488.1

16. 2-hydroxy-6-ketonona-2,4-dienedioic acid hydrolase, EC 3.7.1.-
   H2O + 2-Hydroxy-6-oxonona-2,4-diene-1,9-dioate => H+ + 2-Oxopent-4-enoate + Succinate  (cytosol)
   Genes: SEEECHS4_RS44645

17. 2-hydroxy-6-ketononotrienedioate hydrolase, EC 3.7.1.14
   H2O + 2-hydroxy-6-ketononatrienedioate => Fumarate + H+ + 2-Oxopent-4-enoate  (cytosol)
   Genes: SEEECHS4_RS44645

18. L-Phenylalanine Carboxy-Lyase, EC 4.1.1.28, 4.1.1.53
   H+ + L-phenylalanine => CO2 + 2-phenylethanamine  (cytosol)
   Genes: SEEECHS4_RS31435 or WP_001005548.1

19. Phenethylamine Oxidase, EC 1.4.3.21, 1.4.3.4, 1.4.3.6
   H2O + O2 + 2-phenylethanamine => Hydrogen peroxide + Ammonium + phenylacetaldehyde  (cytosol)
   Genes: WP_001094307.1

20. L-Phenylalanine ammonia-lyase
   L-phenylalanine <=> trans-Cinnamate + Ammonium  (cytosol)
   Genes: SEEECHS4_RS42330 or WP_001095241.1

Genes: 984213.3.2859_10_23.peg, 984213.3.2861_10_13.peg, 984213.3.806.peg, SEEECHS4_RS30115, SEEECHS4_RS40130, SEEECHS4_RS37520, SEEECHS4_RS30350, WP_000439826.1, SEEECHS4_RS40185, SEEECHS4_RS44645, WP_000581213.1, SEEECHS4_RS35845, 984213.3.1577_21.peg, 984213.3.2793_21.peg, 984213.3.3009_21.peg, 984213.3.330_21.peg, 984213.3.4450_20.peg, 984213.3.633_16.peg, WP_001094307.1, SEEECHS4_RS31435, WP_001005548.1, 984213.3.350_6.peg, SEEECHS4_RS42330, WP_001095241.1, WP_000383488.1, SEEECHS4_RS39405, SEEECHS4_RS40190, WP_000166716.1, SEEECHS4_RS25380, WP_000451194.1, 984213.3.1154_3.peg, 984213.3.1332_1.peg

Subsystem: Phenylalanine metabolism